One subsystem of Gut microbiome atlas model msp_0336, a genome-scale metabolic model of Bacteroides fluxus (metagenomic species pangenome msp_0336): 19 reactions.
The model file names no subsystems; reactions are grouped by the subsystem or pathway that their identifiers have in BiGG, VMH, KEGG or MetaCyc, so a group may be only a fragment of its pathway.

1. UDPglucose:NAD+ oxidoreductase, EC 1.1.1.22
   H2O + 2 NAD + UDP-glucose → 2 NADH + 3 H+ + UDPglucuronate  (cytosol)

2. D-xylose:NADP+ 1-oxidoreductase, EC 1.1.1.179
   NADP + Xylose ⇌ NADPH + H+ + D-Xylonolactone  (cytosol)

3. D-Xylose ketol-isomerase, EC 5.3.1.5
   Xylose ⇌ D-Lyxulose  (cytosol)

4. ATP:D-xylulose 5-phosphotransferase, EC 2.7.1.17
   ATP + D-Lyxulose → ADP + D-Xylulose5-phosphate  (cytosol)

5. D-arabinitol:NADP+ oxidoreductase, EC 1.1.1.287
   NADPH + H+ + D-Lyxulose → NADP + D-Lyxitol  (cytosol)

6. D-arabinitol:NADP+ oxidoreductase, EC 1.1.1.287
   NADP + D-Lyxitol ⇌ NADPH + H+ + D-Ribulose  (cytosol)

7. D-Glucuronate ketol-isomerase, EC 5.3.1.12
   Glucuronate ⇌ D-Fructuronate  (cytosol)

8. D-Altronate hydro-lyase, EC 4.2.1.7
   D-Altronate → H2O + 2-keto-3-deoxygluconate  (cytosol)

9. L-Arabitol:NAD+ 1-oxidoreductase, EC 1.1.1.21
   NADH + H+ + L-Arabinose → NAD + L-Lyxitol  (cytosol)

10. L-Arabitol:NADP+ 1-oxidoreductase, EC 1.1.1.21
   NADPH + H+ + L-Arabinose → NADP + L-Lyxitol  (cytosol)

11. ATP:L-rhamnulose 1-phosphotransferase, EC 2.7.1.5
   ATP + L-Lyxulose ⇌ ADP + L-Xylulose 1-phosphate  (cytosol)

12. L-Xylulose 1-phosphate lactaldehyde-lyase, EC 4.1.2.19
   L-Xylulose 1-phosphate → Glycerone-phosphate + Glycolaldehyde  (cytosol)

13. Xylitol:NADP+ 4-oxidoreductase (L-xylulose-forming), EC 1.1.1.10
   NADPH + H+ + L-Lyxulose → NADP + Xylitol  (cytosol)

14. D-Altronate:NAD+ 3-oxidoreductase, EC 1.1.1.58
   NAD + D-Altronate ⇌ NADH + H+ + D-Tagaturonate  (cytosol)

15. D-Galacturonate ketol-isomerase, EC 5.3.1.12
   D-Galacturonate ⇌ D-Tagaturonate  (cytosol)

16. 5-Dehydro-4-deoxy-D-glucuronate ketol-isomerase, EC 5.3.1.17
   5-Dehydro-4-deoxy-D-glucuronate ⇌ 2,5-Diketo-3-deoxy-D-gluconate  (cytosol)

17. 2-Dehydro-3-deoxy-D-gluconate:NAD+ 5-oxidoreductase, EC 1.1.1.125, 1.1.1.127
   NADH + H+ + 2,5-Diketo-3-deoxy-D-gluconate → NAD + 2-keto-3-deoxygluconate  (cytosol)

18. D-mannonate hydro-lyase, EC 4.2.1.8
   D-Mannonate → H2O + 2-keto-3-deoxygluconate  (cytosol)

19. rxn05122, EC 3.2.1.67
   H2O + Digalacturonate → 2 D-Galacturonate  (cytosol)

Subsystem: Pentose and glucuronate interconversions